One subsystem of 83558.19 (emmamglass/PATHGENN), a genome-scale metabolic model of Chlamydia pneumoniae: 9 reactions and 7 genes.
The model file names no subsystems; reactions are grouped by the subsystem or pathway that their identifiers have in BiGG, VMH, KEGG or MetaCyc, so a group may be only a fragment of its pathway.
The model names genes by KEGG entries, such as cpn:CPn0871. These are probably homologs, not this organism's own genes.

1. 5-Amino-6-(5-Phosphoribitylamino)Uracil:Nadp+ 1'-Oxidoreductase, EC 1.1.1.193
   5-Amino-6--5-phosphoribitylaminouracil + NADP <-> NADPH + H+ + 5-Amino-6--5-phosphoribosylaminouracil  (cytosol)
   Genes: cpn:CPn0871

2. 5-amino-6-(5-phosphoribitylamino)uracil phosphatase, EC 3.1.3.-, 3.1.3.104
   H2O + 5-Amino-6--5-phosphoribitylaminouracil -> Phosphate + 4--1-D-Ribitylamino-5-aminouracil  (cytosol)
   Genes: efc:EFAU004_02530

3. 5-amino-6-(D-ribitylamino)uracil butanedionetransferase, EC 2.5.1.78
   4--1-D-Ribitylamino-5-aminouracil + 3-4-dihydroxy-2-butanone4-phosphate -> 6-7-Dimethyl-8--1-D-ribityllumazine + 2 H2O + Phosphate + H+  (cytosol)
   Genes: cpn:CPn0873

4. 6,7-Dimethyl-8-(1-D-ribityl)lumazine:6,7-dimethyl-8-(1-D-ribityl), EC 2.5.1.9
   H+ + 2 6-7-Dimethyl-8--1-D-ribityllumazine -> Riboflavin + 4--1-D-Ribitylamino-5-aminouracil  (cytosol)
   Genes: cpn:CPn0532

5. ATP:riboflavin 5'-phosphotransferase, EC 2.7.1.26
   Riboflavin + ATP <-> FMN + ADP  (cytosol)
   Genes: cpt:CpB0331 or sbr:SY1_23010

6. ATP:FMN adenylyltransferase, EC 2.7.7.2
   ATP + FMN -> FAD + PPi  (cytosol)
   Genes: cpt:CpB0331 or sbr:SY1_23010

7. 3,4-Dihydroxy-2-butanone 4-phosphate synthase, EC 4.1.99.12
   D-Ribulose5-phosphate -> Formate + H+ + 3-4-dihydroxy-2-butanone4-phosphate  (cytosol)
   Genes: cpn:CPn0872

8. GTP 7,8-8,9-dihydrolase (diphosphate-forming), EC 3.5.4.25
   3 H2O + GTP -> PPi + Formate + 3 H+ + 2,5-Diamino-6-(5'-phosphoribosylamino)-4-pyrimidineone  (cytosol)
   Genes: cpn:CPn0872

9. 2,5-Diamino-6-hydroxy-4-(5-phosphoribosylamino)-pyrimidine 2-aminohydrolase, EC 3.5.4.26
   2,5-Diamino-6-(5'-phosphoribosylamino)-4-pyrimidineone + H2O + H+ -> 5-Amino-6--5-phosphoribosylaminouracil + NH3  (cytosol)
   Genes: cpn:CPn0871

Subsystem: Riboflavin metabolism